Pyrimidine synthesis in Salmonella enterica subsp enterica serovar Bareilly str 07 0873
Subsystem of AGORA2 Salmonella enterica subsp enterica serovar Bareilly str 07 0873, a genome-scale metabolic model of Salmonella enterica subsp enterica serovar Bareilly str 07 0873, version 2.01. It holds 23 reactions and 21 genes.

reaction | equation | compartment | EC | gene rule | PMID
CBPS: Carbamoyl-Phosphate Synthase (Glutamine-Hydrolysing) | 2 ATP + L-glutamine + H2O + Bicarbonate => 2 ADP + Carbamoyl phosphate + L-glutamate + 2 H+ + phosphate | cytosol | 6.3.5.5 | 1328327.3.1116_4.peg or 1328327.3.1117_1.peg | -
ASPCT: aspartate carbamoyltransferase | L-aspartate + Carbamoyl phosphate => N-Carbamoyl-L-aspartate + H+ + phosphate | cytosol | 2.1.3.2 | 1328327.3.170_5.peg | -
DHORTS: Dihydroorotase | (S)-dihydroorotate + H2O <=> N-Carbamoyl-L-aspartate + H+ | cytosol | 3.5.2.3 | 1328327.3.519_6.peg | -
CTPS2: CTP Synthase (Glutamine) | ATP + L-glutamine + H2O + UTP => ADP + CTP + L-glutamate + 2 H+ + phosphate | cytosol | 6.3.4.2 | 1328327.3.4834_19.peg | -
DHORD2: dihydoorotic acid dehydrogenase (quinone8) | (S)-dihydroorotate + Ubiquinone-8 => Orotate + Ubiquinol-8 | cytosol | 1.3.5.2 | 1328327.3.923_12.peg | -
OROTPT: Orotidine-5-phosphate pyrophosphate phosphoribosyltransferase | Orotate + 5-Phospho-alpha-D-ribose 1-diphosphate => Orotidine 5-phosphate + Diphosphate | cytosol | 2.4.2.10 | 1328327.3.1971_13.peg | -
OMPDC: Orotidine-5-Phosphate Decarboxylase | H+ + Orotidine 5-phosphate => CO2 + UMP | cytosol | 4.1.1.23 | 1328327.3.4294_14.peg | -
DHORD5: dihydroorotic acid (menaquinone-8) | (S)-dihydroorotate + Menaquinone 8 => Menaquinol 8 + Orotate | cytosol | 1.3.5.2 | 1328327.3.923_12.peg | -
URIK1: Uridine Kinase (ATP:Uridine) | ATP + Uridine => ADP + H+ + UMP | cytosol | 2.7.1.213, 2.7.1.48 | L091_RS0107005 or WP_000132082.1 or (WP_023238798.1 or L091_RS0123760) | -
URIK10: cytidine kinase (dCTP:Cytidine) | Cytidine + dCTP => CMP + dCDP + H+ | cytosol | 2.7.1.48 | L091_RS0107005 or (L091_RS0123760 or WP_023238798.1) | -
URIK11: cytidine kinase (dUTP:Cytidine) | Cytidine + dUTP => CMP + dUDP + H+ | cytosol | 2.7.1.48 | L091_RS0107005 or (L091_RS0123760 or WP_023238798.1) | -
URIK12: cytidine kinase (dATP:Cytidine) | Cytidine + dATP => CMP + dADP + H+ | cytosol | 2.7.1.48 | L091_RS0107005 or (WP_023238798.1 or L091_RS0123760) | -
URIK13: cytidine kinase (dGTP:Cytidine) | Cytidine + dGTP => CMP + dGDP + H+ | cytosol | 2.7.1.48 | L091_RS0107005 or (WP_023238798.1 or L091_RS0123760) | -
URIK14: cytidine kinase (dTTP:Cytidine) | Cytidine + dTTP => CMP + dTDP + H+ | cytosol | 2.7.1.48 | L091_RS0107005 or (WP_023238798.1 or L091_RS0123760) | -
URIK2: uridine kinase (GTP:Uridine) | GTP + Uridine => GDP + H+ + UMP | cytosol | 2.7.1.48 | L091_RS0107005 or WP_000132082.1 or (L091_RS0123760 or WP_023238798.1) | -
URIK3: uridine kinase (ITP:Uridine) | ITP(3-) + Uridine => H+ + IDP(3-) + UMP | cytosol | 2.7.1.48 | L091_RS0107005 or WP_000132082.1 or (L091_RS0123760 or WP_023238798.1) | -
URIK4: uridine kinase (UTP:Uridine) | Uridine + UTP => H+ + UDP + UMP | cytosol | 2.7.1.48 | L091_RS0107005 or (L091_RS0123760 or WP_023238798.1) | -
URIK5: uridine kinase (dCTP:Uridine) | dCTP + Uridine => dCDP + H+ + UMP | cytosol | 2.7.1.48 | L091_RS0107005 or (WP_023238798.1 or L091_RS0123760) | -
URIK6: uridine kinase (dUTP:Uridine) | dUTP + Uridine => dUDP + H+ + UMP | cytosol | 2.7.1.48 | L091_RS0107005 or (L091_RS0123760 or WP_023238798.1) | -
URIK7: uridine kinase (dATP:Uridine) | dATP + Uridine => dADP + H+ + UMP | cytosol | 2.7.1.48 | L091_RS0107005 or (WP_023238798.1 or L091_RS0123760) | -
URIK8: uridine kinase (dGTP:Uridine) | dGTP + Uridine => dGDP + H+ + UMP | cytosol | 2.7.1.48 | L091_RS0107005 or (L091_RS0123760 or WP_023238798.1) | -
URIK9: uridine kinase (dTTP:Uridine) | dTTP + Uridine => dTDP + H+ + UMP | cytosol | 2.7.1.48 | L091_RS0107005 or (WP_023238798.1 or L091_RS0123760) | -
YUMPS: yUMP synthetase | alpha-D-Ribose 5-phosphate + uracil <=> H2O + Pseudouridine 5-phosphate | cytosol | 4.2.1.70 | (L091_RS0122145 and L091_RS0113760) or (L091_RS0121315 and L091_RS0105560 and (WP_000079130.1 or L091_RS0103315) and L091_RS0102130 and L091_RS0115730 and L091_RS0102390) | -